# Pentose and glucuronate interconversions - Bacillus subtilis XF-1
KEGG pathway bsx00040
Organism: Bacillus subtilis XF-1 (Prokaryotes > Bacteria > Bacilli > Bacillus)
Derived from the reference map by orthology, which does not show that the pathway is active here.
Class: Metabolism > Carbohydrate metabolism

## Galacturonate degradation, bacteria, galacturonate => pyruvate + glyceraldehyde-3P (module M00631, complete in this genome)
1. D-Galacturonate <=> D-Tagaturonate (R01983, EC 5.3.1.12). Catalysed by glucuronate isomerase: uxaC (C663_1262).
2. D-Tagaturonate => D-Altronate. D-Altronate + NAD+ <=> D-Tagaturonate + NADH + H+ (R02555, EC 1.1.1.58). Catalysed by tagaturonate reductase: uxaB (C663_1270).
3. D-Altronate => 2-Dehydro-3-deoxy-D-gluconate. D-Altronate <=> 2-Dehydro-3-deoxy-D-gluconate + H2O (R01540, EC 4.2.1.7). Catalysed by altronate hydrolase: uxaA (C663_1271).
4. 2-Dehydro-3-deoxy-D-gluconate <=> 2-Dehydro-3-deoxy-6-phospho-D-gluconate. ATP + 2-Dehydro-3-deoxy-D-gluconate <=> ADP + 2-Dehydro-3-deoxy-6-phospho-D-gluconate (R01541, EC 2.7.1.45). Catalysed by 2-dehydro-3-deoxygluconokinase: kdgK (C663_2084).
5. 2-Dehydro-3-deoxy-6-phospho-D-gluconate <=> Pyruvate + D-Glyceraldehyde 3-phosphate. 2-Dehydro-3-deoxy-6-phospho-D-gluconate <=> D-Glyceraldehyde 3-phosphate + Pyruvate (R05605, EC 4.1.2.14). Catalysed by 2-dehydro-3-deoxyphosphogluconate aldolase / (4S)-4-hydroxy-2-oxoglutarate aldolase: kdgA (C663_2083).

## Further reactions
  UDP-glucose <=> UDP-glucuronate. UDP-glucose + H2O + 2 NAD+ <=> UDP-glucuronate + 2 NADH + 2 H+ (R00286, EC 1.1.1.22). Catalysed by UDPglucose 6-dehydrogenase: tuaD (C663_3443), ywqF (C663_3514), ytcA (C663_2935).
  Xylitol <=> D-Xylulose. Xylitol + NAD+ <=> D-Xylulose + NADH + H+ (R01896, EC 1.1.1.14). Catalysed by L-iditol 2-dehydrogenase: gutB (C663_0633).
  D-Xylulose <=> D-Xylulose 5-phosphate. ATP + D-Xylulose <=> ADP + D-Xylulose 5-phosphate (R01639, EC 2.7.1.17). Catalysed by xylulokinase: xylB (C663_1816).
  Digalacturonate => D-Galacturonate. Digalacturonate + H2O <=> 2 D-Galacturonate (R07413, EC 3.2.1.67). Catalysed by galacturan 1,4-alpha-galacturonidase: lplD (C663_0741).
  D-Glucose 1-phosphate => UDP-glucose. UTP + D-Glucose 1-phosphate <=> Diphosphate + UDP-glucose (R00289, EC 2.7.7.9). Catalysed by UTP--glucose-1-phosphate uridylyltransferase: gtaB (C663_1874), ytdA (C663_2934).
  D-Glucuronate <=> D-Fructuronate (R01482, EC 5.3.1.12). Catalysed by glucuronate isomerase: uxaC.
  D-Mannonate <=> 2-Dehydro-3-deoxy-D-gluconate. D-Mannonate <=> 2-Dehydro-3-deoxy-D-gluconate + H2O (R05606, EC 4.2.1.8). Catalysed by mannonate dehydratase: uxuA (C663_1266).
  L-Xylulose <=> L-Xylulose 1-phosphate. ATP + L-Xylulose <=> ADP + L-Xylulose 1-phosphate (R01902, EC 2.7.1.5). Catalysed by rhamnulokinase: rhaB (C663_2973).
  2,5-Dioxopentanoate => 2-Oxoglutarate. 2,5-Dioxopentanoate + NAD+ + H2O <=> 2-Oxoglutarate + NADH + H+ (R11768, EC 1.2.1.-). Catalysed by alpha-ketoglutaric semialdehyde dehydrogenase: ycbD (C663_0236).
  D-Xylose <=> D-Xylulose (R01432, EC 5.3.1.5). Catalysed by xylose isomerase: xylA (C663_1815).
  D-Xylulose <=> D-Lyxose (R01898, EC 5.3.1.15). Catalysed by D-lyxose ketol-isomerase: C663_0414.
  Pectate => 4-(4-Deoxy-alpha-D-gluc-4-enuronosyl)-D-galacturonate. Pectate <=> 4-(4-Deoxy-alpha-D-gluc-4-enuronosyl)-D-galacturonate + Pectate (R02361, EC 4.2.2.2). Catalysed by pectate lyase: pel (C663_0779); pectate lyase C: pelC (C663_3384).
  5-Dehydro-4-deoxy-D-glucuronate <=> (4S)-4,6-Dihydroxy-2,5-dioxohexanoate (R04383, EC 5.3.1.17). Catalysed by 4-deoxy-L-threo-5-hexosulose-uronate ketol-isomerase: kduI (C663_2086).
  2-Dehydro-3-deoxy-D-gluconate <=> (4S)-4,6-Dihydroxy-2,5-dioxohexanoate. 2-Dehydro-3-deoxy-D-gluconate + NAD+ <=> (4S)-4,6-Dihydroxy-2,5-dioxohexanoate + NADH + H+ (R01542, EC 1.1.1.127). Catalysed by 2-dehydro-3-deoxy-D-gluconate 5-dehydrogenase: kduD (C663_2087).
  D-Ribulose 5-phosphate <=> D-Xylulose 5-phosphate (R01529, EC 5.1.3.1). Catalysed by ribulose-phosphate 3-epimerase: rpe (C663_1623).
  D-Ribitol 5-phosphate <=> D-Ribulose 5-phosphate. D-Ribitol 5-phosphate + NADP+ <=> D-Ribulose 5-phosphate + NADPH + H+ (R01525, EC 1.1.1.405). Catalysed by ribitol-5-phosphate 2-dehydrogenase (NADP+): tarJ (C663_3469).
  D-Ribulose <=> D-Ribulose 5-phosphate. ATP + D-Ribulose <=> ADP + D-Ribulose 5-phosphate (R01526, EC 2.7.1.16). Catalysed by L-ribulokinase: araB (C663_2724).
  L-Arabinose <=> L-Ribulose (R01761, EC 5.3.1.4). Catalysed by L-arabinose isomerase: araA (C663_2725).
  L-Ribulose <=> L-Ribulose 5-phosphate. ATP + L-Ribulose <=> ADP + L-Ribulose 5-phosphate (R02439, EC 2.7.1.16). Catalysed by L-ribulokinase: araB.
  L-Ribulose 5-phosphate <=> D-Xylulose 5-phosphate (R05850, EC 5.1.3.4). Catalysed by L-ribulose-5-phosphate 4-epimerase: araD (C663_2723).
  D-Ribitol 5-phosphate <=> CDP-ribitol. CTP + D-Ribitol 5-phosphate <=> Diphosphate + CDP-ribitol (R02921, EC 2.7.7.40). Catalysed by D-ribitol-5-phosphate cytidylyltransferase: tarI (C663_3468).

## Modules complete in this genome
  Galacturonate degradation, bacteria, galacturonate => pyruvate + glyceraldehyde-3P (M00631)
